P2_A1 (Mvgnu/glyclact): Metabolite Repair
Organism: an organism or community that the file does not name
8 reactions and 2 genes.
The model file names no subsystems; reactions are grouped by the subsystem or pathway that their identifiers have in BiGG, VMH, KEGG or MetaCyc, so a group may be only a fragment of its pathway.

1. NADH hydratase
   H2O + NADH -> (R)-NADHX  (cytosol)
   Genes: JBDKMCIM_03316 (can also be spontaneous)

2. NADHX epimerase
   Adenosine 5'-(3-{5-[(2S)-5-carbamoyl-2-hydroxy-3,4-dihydropyridin-1-yl]-5-deoxy-?-D-ribofuranosyl} dihydrogen diphosphate) <-> (R)-NADHX  (cytosol)
   Genes: JBDKMCIM_02707

3. NADH hydratase
   H2O + NADH -> Adenosine 5'-(3-{5-[(2S)-5-carbamoyl-2-hydroxy-3,4-dihydropyridin-1-yl]-5-deoxy-?-D-ribofuranosyl} dihydrogen diphosphate)  (cytosol)
   Genes: JBDKMCIM_03316 (can also be spontaneous)

4. NADHX dehydratase
   ADP + Adenosine 5'-(3-{5-[(2S)-5-carbamoyl-2-hydroxy-3,4-dihydropyridin-1-yl]-5-deoxy-?-D-ribofuranosyl} dihydrogen diphosphate) -> AMP + H+ + NADH + Phosphate  (cytosol)
   Genes: JBDKMCIM_02707

5. NADPH hydratase
   H2O + NADPH -> (R)-NADPHX  (cytosol)
   Genes: JBDKMCIM_03316 (can also be spontaneous)

6. NADPHX epimerase
   (R)-NADPHX <-> (S)-NADPHX  (cytosol)
   Genes: JBDKMCIM_02707

7. NADPHX dehydratase
   ADP + (S)-NADPHX -> AMP + H+ + NADPH + Phosphate  (cytosol)
   Genes: JBDKMCIM_02707

8. NADPH hydratase
   H2O + NADPH -> (S)-NADPHX  (cytosol)
   Genes: JBDKMCIM_03316 (can also be spontaneous)

Genes: JBDKMCIM_03316, JBDKMCIM_02707